One subsystem of Pseudomonas_E_iridis_S13_bc10_testmultiplegenomes (TheMEMOLab/SalmonMicrobialGenomeAtlas_SMGA), a genome-scale metabolic model of an organism or community that the file does not name: 4 reactions and 4 genes.

1. Adenine Phosphoribosyltransferase, EC 2.4.2.7, 2.4.2.8
   Adenine + 5-Phospho-alpha-D-ribose 1-diphosphate => AMP + Diphosphate  (cytosol)
   Genes: Pseudomonas_E_iridis_S13_bc10__testmultiplegenomes.RAST.CDS.2615

2. Guanine Phosphoribosyltransferase, EC 2.4.2.22, 2.4.2.7, 2.4.2.8
   Guanine + 5-Phospho-alpha-D-ribose 1-diphosphate => GMP + Diphosphate  (cytosol)
   Genes: Pseudomonas_E_iridis_S13_bc10__testmultiplegenomes.RAST.CDS.5551

3. Hypoxanthine Phosphoribosyltransferase (Hypoxanthine), EC 2.4.2.8
   Hypoxanthine + 5-Phospho-alpha-D-ribose 1-diphosphate => IMP + Diphosphate  (cytosol)
   Genes: Pseudomonas_E_iridis_S13_bc10__testmultiplegenomes.RAST.CDS.5551

4. uracil phosphoribosyltransferase, EC 2.4.2.9
   5-Phospho-alpha-D-ribose 1-diphosphate + uracil => Diphosphate + UMP  (cytosol)
   Genes: Pseudomonas_E_iridis_S13_bc10__testmultiplegenomes.RAST.CDS.4924 and Pseudomonas_E_iridis_S13_bc10__testmultiplegenomes.RAST.CDS.5550

Subsystem: Nucleotide salvage pathway